GCA_900106755.1 (dienerlab/2026_strain_course): pyruvate fermentation to (R)-acetoin II
Organism: an organism or community that the file does not name
7 reactions and 2 genes.

1. pyruvate:pyruvate acetaldehydetransferase (decarboxylating), EC 2.2.1.6
   2 Pyruvate + H+ -> CO2 + ALCTT  (cytosol)
   Genes: FNNN01000004_1_155 or FNNN01000026_1_16

2. 2-Acetolactate pyruvate-lyase (carboxylating), EC 2.2.1.6
   ALCTT + TPP <-> Pyruvate + 2-Hydroxyethyl-ThPP  (cytosol)
   Genes: FNNN01000004_1_155 or FNNN01000026_1_16

3. pyruvate:thiamin diphosphate acetaldehydetransferase (decarboxylating), EC 2.2.1.6
   Pyruvate + H+ + TPP -> CO2 + 2-Hydroxyethyl-ThPP  (cytosol)
   Genes: FNNN01000004_1_155 or FNNN01000026_1_16

4. (S)-2-Aceto-2-hydroxybutanoate pyruvate-lyase (carboxylating), EC 2.2.1.6
   2-Hydroxyethyl-ThPP + 2-Oxobutyrate <-> TPP + 2-Aceto-2-hydroxybutanoate  (cytosol)
   Genes: FNNN01000004_1_155 or FNNN01000026_1_16

5. (S)-2-Acetolactate pyruvate-lyase (carboxylating), EC 2.2.1.6
   TPP + (2S)-2-hydroxy-2-methyl-3-oxobutanoate <-> Pyruvate + 2-Hydroxyethyl-ThPP  (cytosol)
   Genes: FNNN01000004_1_155 or FNNN01000026_1_16

6. pyruvate:2-oxobutanoate acetaldehydetransferase (decarboxylating), EC 2.2.1.6
   Pyruvate + H+ + 2-Oxobutyrate -> CO2 + 2-Aceto-2-hydroxybutanoate  (cytosol)
   Genes: FNNN01000004_1_155 or FNNN01000026_1_16

7. pyruvate:pyruvate acetaldehydetransferase (decarboxylating), EC 2.2.1.6
   2 Pyruvate + H+ -> CO2 + (2S)-2-hydroxy-2-methyl-3-oxobutanoate  (cytosol)
   Genes: FNNN01000004_1_155 or FNNN01000026_1_16

Genes: FNNN01000004_1_155, FNNN01000026_1_16